# Cardiolipin Biosynthesis CL(i-13:0/i-13:0/a-15:0/i-17:0)[rac] (SMP0496330)

Organism: Mus musculus
Category: Metabolite Pathway / Metabolic

## Reactions among these elements
1. Dihydroxyacetone phosphate + NADH => Glycerol 3-phosphate + NAD; catalysed by Glycerol-3-phosphate dehydrogenase [NAD(+)], cytoplasmic (Gpd1)
2. Isotridecanoyl-CoA + Glycerol 3-phosphate => Coenzyme A + LysoPA(i-13:0/0:0); catalysed by Glycerol-3-phosphate acyltransferase
3. LysoPA(i-13:0/0:0) + Isotridecanoyl-CoA => PA(i-13:0/i-13:0) + Coenzyme A; catalysed by 1-Acyl-sn-glycerol-3-phosphate acyltransferase epsilon
4. Cytidine triphosphate + PA(i-13:0/i-13:0) => Pyrophosphate + CDP-DG(i-13:0/i-13:0); catalysed by Phosphatidate cytidylyltransferase 2
5. CDP-DG(i-13:0/i-13:0) + Glycerol 3-phosphate => PGP(i-13:0/i-13:0) + Cytidine monophosphate; catalysed by CDP-diacylglycerol--glycerol-3-phosphate 3-phosphatidyltransferase, mitochondrial

## Proteins
Glycerol-3-phosphate dehydrogenase [NAD(+)], cytoplasmic (Gpd1, P13707); Glycerol-3-phosphate dehydrogenase [NAD(+)], cytoplasmic (Gpd1, Q5DTS5); 1-Acyl-sn-glycerol-3-phosphate acyltransferase epsilon (Agpat5, Q9D1E8); 1-acyl-sn-glycerol-3-phosphate acyltransferase epsilon (Agpat5, Q8CGN6); Phosphatidate cytidylyltransferase 2 (Cds2, Q99L43); Phosphatidate cytidylyltransferase 2 (Cds2, Q6NSU1); CDP-diacylglycerol--glycerol-3-phosphate 3-phosphatidyltransferase, mitochondrial (Pgs1, Q8BHF7); CDP-diacylglycerol--glycerol-3-phosphate 3-phosphatidyltransferase, mitochondrial (Pgs1, Q8R4R7); Phosphatidylglycerophosphatase and protein-tyrosine phosphatase 1 (Ptpmt1, Q66GT5); Phosphatidylglycerophosphatase and protein-tyrosine phosphatase 1 (Ptpmt1, Q9D622); Glycerol-3-phosphate acyltransferase; Cardiolipin synthase

## Genes in the diagram
Gpam, Crls1

## Metabolites
CDP-DG(a-15:0/i-17:0); CDP-DG(i-13:0/i-13:0); Coenzyme A; Cytidine monophosphate; Cytidine triphosphate; Dihydroxyacetone phosphate; Glycerol 3-phosphate; Hydrogen Ion; Isotridecanoyl-CoA; LysoPA(i-13:0/0:0); NAD; NADH; PA(i-13:0/i-13:0); PG(16:0/16:0); PGP(i-13:0/i-13:0); Phosphate; Pyrophosphate; Water

## Description
Cardiolipin (CL) is an important component of the inner mitochondrial membrane where it constitutes about 20% of the total lipid composition. It is essential for the optimal function of numerous enzymes that are involved in mitochondrial energy metabolism (Wikipedia). Cardiolipin biosynthesis occurs mainly in the mitochondria, but there also exists an alternative synthesis route for CDP-diacylglycerol that takes place in the endoplasmic reticulum. This second route may supplement this pathway. All membrane-localized enzymes are coloured dark green in the image. First, dihydroxyacetone phosphate (or glycerone phosphate) from glycolysis is used by the cytosolic enzyme glycerol-3-phosphate dehydrogenase [NAD(+)] to synthesize sn-glycerol 3-phosphate. Second, the mitochondrial outer membrane enzyme glycerol-3-phosphate acyltransferase esterifies an acyl-group to the sn-1 position of sn-glycerol 3-phosphate to form 1-acyl-sn-glycerol 3-phosphate (lysophosphatidic acid or LPA). Third, the enzyme 1-acyl-sn-glycerol-3-phosphate acyltransferase converts LPA into phosphatidic acid (PA or 1,2-diacyl-sn-glycerol 3-phosphate) by esterifying an acyl-group to the sn-2 position of the glycerol backbone. PA is then transferred to the inner mitochondrial membrane to continue cardiolipin synthesis. Fourth, magnesium-dependent phosphatidate cytidylyltransferase catalyzes the conversion of PA into CDP-diacylglycerol. Fifth, CDP-diacylglycerol--glycerol-3-phosphate 3-phosphatidyltransferase synthesizes phosphatidylglycerophosphate (PGP). Sixth, phosphatidylglycerophosphatase and protein-tyrosine phosphatase dephosphorylates PGP to form phosphatidylglycerol (PG). Last, cardiolipin synthase catalyzes the synthesis of cardiolipin by transferring a phosphatidyl group from a second CDP-diacylglycerol to PG. It requires a divalent metal cation cofactor.

## References
PMID 3027100, PMID 3755721, PMID 3015943, PMID 1721057, PMID 16682971, PMID 16141072